425941.89 (emmamglass/ProbioticsAndWomensHealth): Phenylalanine, tyrosine and tryptophan biosynthesis
Organism: Hoylesella nanceiensis
14 reactions and 14 genes.
The model file names no subsystems; reactions are grouped by the subsystem or pathway that their identifiers have in BiGG, VMH, KEGG or MetaCyc, so a group may be only a fragment of its pathway.
Identifiers like pro:HMPREF0669_00111 are KEGG genes, often of other species, which seem to stand in for this genome's matching genes.

1. 3-Dehydroquinate-Synthase-Rxn.D, EC 4.2.3.4
   DAHP => Phosphate + 5-Dehydroquinate  (cytosol)
   Genes: pro:HMPREF0669_00111

2. 3-DEHYDROQUINATE-DEHYDRATASE-RXN, EC 4.2.1.10
   5-Dehydroquinate <=> 3-Dehydroshikimate + H2O  (cytosol)
   Genes: pro:HMPREF0669_00748

3. Shikimate 5-Dehydrogenase, EC 1.1.1.25, 1.1.1.282
   Shikimate + NADP <=> NADPH + H+ + 3-Dehydroshikimate  (cytosol)
   Genes: pro:HMPREF0669_00499

4. L-arogenate:2-oxoglutarate aminotransferase, EC 2.6.1.57, 2.6.1.78
   Pretyrosine + Oxaloacetate <=> Prephenate + L-Aspartate  (cytosol)
   Genes: mdv:C5Q96_00430

5. ATP:shikimate 3-phosphotransferase, EC 2.7.1.71
   ATP + Shikimate <=> ADP + H+ + 3-phosphoshikimate  (cytosol)
   Genes: pro:HMPREF0669_01386

6. 3-Phosphoshikimate 1-Carboxyvinyltransferase, EC 2.5.1.19
   Phosphoenolpyruvate + 3-phosphoshikimate => 5-O--1-Carboxyvinyl-3-phosphoshikimate + Phosphate  (cytosol)
   Genes: pro:HMPREF0669_01099 or emg:BBD33_02220 or rar:RIA_1481

7. Chorismate Synthase, EC 4.2.3.5
   5-O--1-Carboxyvinyl-3-phosphoshikimate => Phosphate + Chorismate  (cytosol)
   Genes: pro:HMPREF0669_01625

8. ANS, EC 4.1.3.27
   L-Glutamine + Chorismate => Anthranilate + Pyruvate + L-Glutamate + H+  (cytosol)
   Genes: sms:SMDSEM_133

9. ANPRT, EC 2.4.2.18
   Anthranilate + PRPP => PPi + H+ + N-5-phosphoribosyl-anthranilate  (cytosol)
   Genes: daa:AKL17_1428

10. Pra Isomerase, EC 5.3.1.24
   N-5-phosphoribosyl-anthranilate <=> 1-(2-carboxyphenylamino)-1-deoxyribulose 5-phosphate  (cytosol)
   Genes: pro:HMPREF0669_00078

11. Chorismate Pyruvate-Lyase (Amino-Accepting; Anthranilate-Forming), EC 4.1.3.27
   NH3 + Chorismate => H2O + Pyruvate + H+ + Anthranilate  (cytosol)
   Genes: sms:SMDSEM_133

12. Chorismate Mutase, EC 5.4.99.5
   Chorismate => Prephenate  (cytosol)
   Genes: pro:HMPREF0669_01736

13. (1S,2R)-1-C-(Indol-3-Yl)Glycerol 3-Phosphate D-Glyceraldehyde-3-Phosphate-Lyase, EC 4.1.2.8, 4.2.1.20
   Indoleglycerol phosphate <=> indol + Glyceraldehyde3-phosphate  (cytosol)
   Genes: pro:HMPREF0669_00148

14. L-Serine hydro-lyase (adding indoleglycerol-phosphate), EC 4.2.1.122, 4.2.1.20
   L-Serine + indol => L-Tryptophan + H2O  (cytosol)
   Genes: pro:HMPREF0669_00148